One subsystem of Gut microbiome atlas model msp_0522, a genome-scale metabolic model of Anaerotruncus colihominis (metagenomic species pangenome msp_0522): 12 reactions.
The model file names no subsystems; reactions are grouped by the subsystem or pathway that their identifiers have in BiGG, VMH, KEGG or MetaCyc, so a group may be only a fragment of its pathway.

1. sn-Glycero-3-phosphocholine glycerophosphohydrolase, EC 3.1.4.2, 3.1.4.46
   H2O + Glycerophosphocholine => Glycerol-3-phosphate + Choline  (cytosol)

2. sn-Glycerol-3-phosphate:(acceptor) 2-oxidoreductase, EC 1.1.99.5
   FAD + Glycerol-3-phosphate <=> Glycerone-phosphate + FADH2  (cytosol)

3. sn-Glycerol-3-phosphate:NAD+ 2-oxidoreductase, EC 1.1.1.8, 1.1.1.94, 1.1.1.261
   NADH + H+ + Glycerone-phosphate => NAD + Glycerol-3-phosphate  (cytosol)

4. CDPdiacylglycerol:sn-glycerol-3-phosphate 3-phosphatidyltransferase, EC 2.7.8.5
   Glycerol-3-phosphate + CDP-diacylglycerol => CMP + Phosphatidylglycerophosphate  (cytosol)

5. Phosphatidylglycerophosphate phosphohydrolase, EC 3.1.3.27
   H2O + Phosphatidylglycerophosphate => Phosphate + H+ + Phosphatidylglycerol  (cytosol)

6. rxn06081, EC 2.7.8.-
   CDP-diacylglycerol + Phosphatidylglycerol => CMP + Cardiolipin  (cytosol)

7. cardiolipin synthase, EC 2.7.8.-
   2 Phosphatidylglycerol <=> Glycerol + Cardiolipin  (cytosol)

8. sn-Glycero-3-phosphoethanolamine glycerophosphohydrolase, EC 3.1.4.2, 3.1.4.46
   H2O + Glycerophosphoethanolamine => Glycerol-3-phosphate + Aminoethanol  (cytosol)

9. CTP:phosphatidate cytidyltransferase, EC 2.7.7.41
   CTP + 1,2-diacyl-sn-glycerol 3-phosphate <=> PPi + CDP-diacylglycerol  (cytosol)

10. S-Adenosyl-L-methionine:ethanolamine-phosphate N-methyltransferase, EC 2.1.1.103
   S-Adenosyl-L-methionine + Phosphoethanolamine => S-Adenosyl-homocysteine + H+ + N-Methylethanolamine phosphate  (cytosol)

11. S-Adenosyl-L-methionine:phosphodimethylethanolamine, EC 2.1.1.103
   S-Adenosyl-homocysteine + H+ + Phosphocholine => S-Adenosyl-L-methionine + Phosphodimethylethanolamine  (cytosol)

12. S-Adenosyl-L-methionine:methylethanolamine phosphate, EC 2.1.1.103
   S-Adenosyl-L-methionine + N-Methylethanolamine phosphate => S-Adenosyl-homocysteine + H+ + Phosphodimethylethanolamine  (cytosol)

Subsystem: Glycerophospholipid metabolism